A KEGG organism pathway
Organism: Haliotis rufescens (red abalone) (Eukaryotes > Animals > other Protostomes > Mollusks) (part 9 of 12)
The steps and any description are KEGG's general ones. This genome's genes are matched to them by orthology.

Further reactions:
Nicotinate D-ribonucleotide <=> Nicotinate. Nicotinate D-ribonucleotide + Diphosphate + ADP + Orthophosphate <=> Nicotinate + 5-Phospho-alpha-D-ribose 1-diphosphate + ATP + H2O + H+ (R01724, EC 6.3.4.21). Catalysed by nicotinate phosphoribosyltransferase: 124136456.
Nicotinamide <=> 1-Methylnicotinamide. S-Adenosyl-L-methionine + Nicotinamide + H+ <=> S-Adenosyl-L-homocysteine + 1-Methylnicotinamide (R01269, EC 2.1.1.1). Catalysed by nicotinamide N-methyltransferase: 124121134, 124122497, 124132440, 124132460, 124143407, 124143408, 124143438, 124145948, 124145957, 124146365, 124146699.
Nicotinate D-ribonucleotide <=> Deamino-NAD+. Deamino-NAD+ + H2O <=> AMP + Nicotinate D-ribonucleotide (R03004, EC 3.6.1.22). Catalysed by NAD+ diphosphatase: 124136453.
Nicotinate D-ribonucleotide <=> Nicotinate D-ribonucleoside. Nicotinate D-ribonucleotide + H2O <=> Nicotinate D-ribonucleoside + Orthophosphate (R03346, EC 3.1.3.5). Catalysed by 5'-nucleotidase: 124133970, 124139372, 124142363, 124143379; 5'-nucleotidase: 124138239, 124147353, 124147354, 124147355, 124147356, 124147357.
Nicotinate D-ribonucleoside <=> Nicotinate. Nicotinate D-ribonucleoside + Orthophosphate <=> Nicotinate + alpha-D-Ribose 1-phosphate + H+ (R02295, EC 2.4.2.1). Catalysed by purine-nucleoside phosphorylase: 124134620, 124140689.
Nicotinate D-ribonucleotide <=> Nicotinate D-ribonucleoside. Nicotinate D-ribonucleotide + ADP <=> Nicotinate D-ribonucleoside + ATP (R03347, EC 2.7.1.173). Catalysed by nicotinamide/nicotinate riboside kinase: 124145089.
NAD+ <=> Nicotinamide. NAD+ + H2O <=> Nicotinamide + ADP-ribose (R00102, EC 3.2.2.6). Catalysed by ADP-ribosyl cyclase 1: 124117019; ADP-ribosyl cyclase 2: 124117015, 124117017, 124122531; NAD(+) hydrolase SARM1: 124147152, 124147153.
NAD+ <=> NADP+. ATP + NAD+ <=> ADP + NADP+ (R00104, EC 2.7.1.23). Catalysed by NAD+ kinase: 124112792, 124126008.
NAD+ <=> Nicotinamide. NAD+ + Histone N6-acetyl-L-lysine + H2O <=> Nicotinamide + Histone-L-lysine + O-Acetyl-ADP-ribose + H+ (R10633, EC 2.3.1.286). Catalysed by NAD-dependent protein deacetylase sirtuin 1: 124138048; NAD-dependent protein deacetylase sirtuin 2: 124116141; NAD-dependent protein deacetylase/lipoamidase sirtuin 4: 124132003; NAD-dependent protein deacetylase sirtuin 5: 124148252; NAD-dependent protein deacetylase sirtuin 6: 124112009, 124131549; NAD-dependent protein deacetylase sirtuin 7: 124131524.
NAD+ <=> Nicotinamide. NAD+ + Protein N6-acetyl-L-lysine + H2O <=> Nicotinamide + Protein lysine + O-Acetyl-ADP-ribose + H+ (R10634, EC 2.3.1.286). Catalysed by NAD-dependent protein deacetylase sirtuin 1: 124138048; NAD-dependent protein deacetylase sirtuin 2: 124116141; NAD-dependent protein deacetylase/lipoamidase sirtuin 4: 124132003; NAD-dependent protein deacetylase sirtuin 5: 124148252; NAD-dependent protein deacetylase sirtuin 6: 124112009, 124131549; NAD-dependent protein deacetylase sirtuin 7: 124131524.
NAD+ <=> NADP+. NADPH + NAD+ + H+ <=> NADP+ + NADH + H+ (R13176, EC 7.1.1.1). Catalysed by proton-translocating NAD(P)+ transhydrogenase: 124143767.
dGDP <=> dGTP. dGTP + Pyruvate <=> dGDP + Phosphoenolpyruvate (R01858, EC 2.7.1.40). Catalysed by pyruvate kinase: 124140772, 124140779.
dGDP <=> dGMP. ATP + dGMP <=> ADP + dGDP (R02090, EC 2.7.4.8). Catalysed by guanylate kinase: 124149519.
dCDP <=> dCMP. ATP + dCMP <=> ADP + dCDP (R01665, EC 2.7.4.14). Catalysed by UMP-CMP kinase: 124146255; UMP-CMP kinase 2, mitochondrial: 124145357.
dCDP <=> dCMP. dCDP + H2O <=> dCMP + Orthophosphate (R01667, EC 3.6.1.12). Catalysed by dCTP diphosphatase: 124133434.
Links Enzyme N6-(lipoyl)lysine + 4-Methyl-2-oxopentanoate and [Dihydrolipoyllysine-residue (2-methylpropanoyl)transferase] S-(3-methylbutanoyl)dihydrolipoyllysine. 4-Methyl-2-oxopentanoate + Enzyme N6-(lipoyl)lysine <=> [Dihydrolipoyllysine-residue (2-methylpropanoyl)transferase] S-(3-methylbutanoyl)dihydrolipoyllysine + CO2 (R01702, EC 1.2.4.4). Catalysed by 2-oxoisovalerate dehydrogenase E1 component subunit alpha: 124144679; 2-oxoisovalerate dehydrogenase E1 component subunit beta: 124115302.
1,4-beta-D-Mannan <=> D-Mannose. 1,4-beta-D-Mannan + (n-1) H2O <=> n D-Mannose (R01332, EC 3.2.1.78). Catalysed by mannan endo-1,4-beta-mannosidase: 124113808, 124116980, 124119370, 124123900, 124123902, 124123903, 124145702.
Ascorbate <=> Dehydroascorbate. Dehydroascorbate + 2 Glutathione <=> Glutathione disulfide + Ascorbate (R01108, EC 1.8.5.1). Catalysed by glutathione dehydrogenase/transferase: 124136020.
L-Alanine <=> D-Alanine (R00401, EC 5.1.1.1). Catalysed by alanine racemase: 124110811, 124110813, 124110859.
L-Arginine <=> N(omega)-Hydroxyarginine. L-Arginine + Oxygen + NADPH + H+ <=> N(omega)-Hydroxyarginine + NADP+ + H2O (R00558, EC 1.14.13.39). Catalysed by nitric-oxide synthase, brain: 124112147, 124116041, 124116043, 124150822.
N(omega)-Hydroxyarginine <=> Nitric oxide. NADPH + 2 N(omega)-Hydroxyarginine + 2 Oxygen + H+ <=> NADP+ + 2 Nitric oxide + 2 L-Citrulline + 2 H2O (R00111, EC 1.14.13.39). Catalysed by nitric-oxide synthase, brain: 124112147, 124116041, 124116043, 124150822.
4-Guanidinobutanamide <=> 4-Guanidinobutanoate. 4-Guanidinobutanamide + H2O <=> 4-Guanidinobutanoate + Ammonia (R03180, EC 3.5.1.4). Catalysed by amidase: 124113480, 124120902, 124120911, 124121164, 124122319, 124134835.
4-Aminobutanoate <=> Homocarnosine. Homocarnosine + H2O <=> 4-Aminobutanoate + L-Histidine (R01992, EC 3.4.13.18). Catalysed by cytosolic nonspecific dipeptidase: 124149788.
4-Guanidinobutanoate <=> 4-Aminobutanoate. 4-Guanidinobutanoate + H2O <=> 4-Aminobutanoate + Urea (R01990, EC 3.5.3.7). Catalysed by taurocyamine/4-guanidinobutanoate/3-guanidinopropanoate hydrolase: 124118721, 124139513.
L-Arginine <=> Octopine. Octopine + NAD+ + H2O <=> L-Arginine + Pyruvate + NADH + H+ (R00562, EC 1.5.1.11). Catalysed by D-octopine dehydrogenase: 124130929, 124130932, 124135646, 124141222, 124141236, 124143581.
D-Arginine <=> 5-Guanidino-2-oxopentanoate. D-Arginine + H2O + Oxygen <=> 5-Guanidino-2-oxopentanoate + Ammonia + Hydrogen peroxide (R02923, EC 1.4.3.3). Catalysed by D-amino-acid oxidase: 124115595, 124115596.
L-Citrulline <=> L-Arginine. 2 L-Arginine + 4 Oxygen + 3 NADPH + 3 H+ <=> 2 Nitric oxide + 2 L-Citrulline + 3 NADP+ + 4 H2O (R00557, EC 1.14.13.39). Catalysed by nitric-oxide synthase, brain: 124112147, 124116041, 124116043, 124150822.
Pyridoxal phosphate <=> Pyridoxamine phosphate. Pyridoxamine phosphate + H2O + Oxygen <=> Pyridoxal phosphate + Ammonia + Hydrogen peroxide (R00277, EC 1.4.3.5). Catalysed by pyridoxamine 5'-phosphate oxidase: 124151975.
Pyridoxamine phosphate <=> Pyridoxamine. ATP + Pyridoxamine <=> ADP + Pyridoxamine phosphate (R02493, EC 2.7.1.35). Catalysed by pyridoxine kinase: 124112186.
Pyridoxamine phosphate <=> Pyridoxamine. Pyridoxamine + Orthophosphate <=> Pyridoxamine phosphate + H2O (R02494, EC 3.1.3.74). Catalysed by pyridoxal phosphate phosphatase PHOSPHO2: 124145458.
D-Gluconic acid <=> D-Glucono-1,5-lactone. D-Glucono-1,5-lactone + H2O <=> D-Gluconic acid (R01519, EC 3.1.1.17). Catalysed by gluconolactonase: 124114123, 124114354, 124114359, 124114360, 124114361, 124114365, 124114368, 124123835, 124123836, 124124287, 124146236, 124151286, 124151287.
D-Gluconic acid <=> 6-Phospho-D-gluconate. ATP + D-Gluconic acid <=> ADP + 6-Phospho-D-gluconate (R01737, EC 2.7.1.12). Catalysed by gluconokinase: 124131559.
O-Phospho-L-serine <=> L-Cysteine. O-Phospho-L-serine + Hydrogen sulfide <=> L-Cysteine + Orthophosphate (R07274, EC 2.5.1.47). Catalysed by cysteine synthase: 124152507.
Tryptamine <=> Indole-3-acetaldehyde. Tryptamine + H2O + Oxygen <=> Indole-3-acetaldehyde + Ammonia + Hydrogen peroxide (R02173, EC 1.4.3.22, 1.4.3.4). Catalysed by monoamine oxidase: 124118096, 124130885, 124144532, 124144533, 124144534; diamine oxidase: 124113939, 124117460, 124117462, 124117463, 124117472, 124117480, 124123687, 124146804, 124146827, 124149720.
Tryptamine <=> N-Methyltryptamine. S-Adenosyl-L-methionine + Tryptamine <=> S-Adenosyl-L-homocysteine + N-Methyltryptamine (R02174, EC 2.1.1.49). Catalysed by methyltransferase: 124145666.
Pregnenolone <=> 3beta-Hydroxypregn-5-en-20-one sulfate. Pregnenolone + Sulfate <=> 3beta-Hydroxypregn-5-en-20-one sulfate + H2O (R08942, EC 3.1.6.2). Catalysed by steryl-sulfatase: 124134869.
Pregnenolone <=> 3beta-Hydroxypregn-5-en-20-one sulfate. Pregnenolone + 3'-Phosphoadenylyl sulfate <=> 3beta-Hydroxypregn-5-en-20-one sulfate + Adenosine 3',5'-bisphosphate (R08978, EC 2.8.2.2). Catalysed by alcohol sulfotransferase: 124146885, 124150766.
11beta-Hydroxyandrost-4-ene-3,17-dione <=> Adrenosterone. 11beta-Hydroxyandrost-4-ene-3,17-dione + NADP+ <=> Adrenosterone + NADPH + H+ (R04758, EC 1.1.1.146). Catalysed by corticosteroid 11-beta-dehydrogenase isozyme 1: 124116686.
Androstenedione <=> 5alpha-Androstane-3,17-dione. 5alpha-Androstane-3,17-dione + NADP+ <=> Androstenedione + NADPH + H+ (R10242, EC 1.3.1.22). Catalysed by 3-oxo-5-alpha-steroid 4-dehydrogenase 1: 124124697, 124142409; 3-oxo-5-alpha-steroid 4-dehydrogenase 3 / polyprenol reductase: 124146038.
Androsterone <=> Androsterone glucuronide. Androsterone + UDP-glucuronate <=> Androsterone glucuronide + UDP (R02478, EC 2.4.1.17). Catalysed by glucuronosyltransferase: 124122346, 124124276, 124132053, 124132055, 124132056, 124132057, 124132058, 124134925, 124135406, 124147287, 124150953.
Dehydroepiandrosterone <=> Dehydroepiandrosterone sulfate. Dehydroepiandrosterone sulfate + H2O <=> Dehydroepiandrosterone + Sulfate (R03404, EC 3.1.6.2). Catalysed by steryl-sulfatase: 124134869.
Dehydroepiandrosterone <=> Dehydroepiandrosterone sulfate. 3'-Phosphoadenylyl sulfate + Dehydroepiandrosterone <=> Adenosine 3',5'-bisphosphate + Dehydroepiandrosterone sulfate (R03405, EC 2.8.2.2). Catalysed by alcohol sulfotransferase: 124146885, 124150766.
Estrone <=> Estrone 3-sulfate. 3'-Phosphoadenylyl sulfate + Estrone <=> Adenosine 3',5'-bisphosphate + Estrone 3-sulfate (R02350, EC 2.8.2.4). Catalysed by estrone sulfotransferase: 124125485, 124150218.
Estrone <=> Estradiol-17beta. Estradiol-17beta + NAD+ <=> Estrone + NADH + H+ (R02352, EC 1.1.1.62). Catalysed by 17beta-estradiol 17-dehydrogenase / very-long-chain 3-oxoacyl-CoA reductase: 124151312; 17beta-estradiol 17-dehydrogenase / 3alpha(17beta)-hydroxysteroid dehydrogenase (NAD+): 124112255; 17beta-estradiol 17-dehydrogenase / 3alpha(17beta)-hydroxysteroid dehydrogenase (NAD+) / 3-oxoacyl-[acyl-carrier protein] reductase alpha subunit: 124119954; 17beta-estradiol 17-dehydrogenase / 3beta-hydroxysteroid 3-dehydrogenase: 124146756.
Testosterone <=> Androstenediol. Testosterone + H+ + NADH <=> Androstenediol + NAD+ (R02499, EC 1.1.1.145, 5.3.3.1). Catalysed by 3beta-hydroxy-Delta5-steroid dehydrogenase / steroid Delta-isomerase: 124140226, 124141700.
Estradiol-17beta <=> Estriol. Estradiol-17beta + H+ + Oxygen + NADPH <=> Estriol + NADP+ + H2O (R03089, EC 1.14.14.1). Catalysed by cytochrome P450 family 1 subfamily A1: 124120352, 124120359, 124131529, 124140277.
Estriol <=> 16alpha-Hydroxyestrone. Estriol + NAD+ <=> 16alpha-Hydroxyestrone + NADH + H+ (R04681, EC 1.1.1.62). Catalysed by 17beta-estradiol 17-dehydrogenase / very-long-chain 3-oxoacyl-CoA reductase: 124151312; 17beta-estradiol 17-dehydrogenase / 3alpha(17beta)-hydroxysteroid dehydrogenase (NAD+): 124112255; 17beta-estradiol 17-dehydrogenase / 3alpha(17beta)-hydroxysteroid dehydrogenase (NAD+) / 3-oxoacyl-[acyl-carrier protein] reductase alpha subunit: 124119954; 17beta-estradiol 17-dehydrogenase / 3beta-hydroxysteroid 3-dehydrogenase: 124146756.
Estriol <=> 16alpha-Hydroxyestrone. Estriol + NADP+ <=> 16alpha-Hydroxyestrone + NADPH + H+ (R04682, EC 1.1.1.62). Catalysed by 17beta-estradiol 17-dehydrogenase / very-long-chain 3-oxoacyl-CoA reductase: 124151312; 17beta-estradiol 17-dehydrogenase / 3alpha(17beta)-hydroxysteroid dehydrogenase (NAD+): 124112255; 17beta-estradiol 17-dehydrogenase / 3alpha(17beta)-hydroxysteroid dehydrogenase (NAD+) / 3-oxoacyl-[acyl-carrier protein] reductase alpha subunit: 124119954; 17beta-estradiol 17-dehydrogenase / 3beta-hydroxysteroid 3-dehydrogenase: 124146756.
Estrone <=> Estradiol-17beta. Estradiol-17beta + NADP+ <=> Estrone + NADPH + H+ (R02353, EC 1.1.1.62). Catalysed by 17beta-estradiol 17-dehydrogenase / very-long-chain 3-oxoacyl-CoA reductase: 124151312; 17beta-estradiol 17-dehydrogenase / 3alpha(17beta)-hydroxysteroid dehydrogenase (NAD+): 124112255; 17beta-estradiol 17-dehydrogenase / 3alpha(17beta)-hydroxysteroid dehydrogenase (NAD+) / 3-oxoacyl-[acyl-carrier protein] reductase alpha subunit: 124119954; 17beta-estradiol 17-dehydrogenase / 3beta-hydroxysteroid 3-dehydrogenase: 124146756.
Estrone <=> 16alpha-Hydroxyestrone. Estrone + H+ + Oxygen + NADPH <=> 16alpha-Hydroxyestrone + NADP+ + H2O (R02356, EC 1.14.14.1). Catalysed by cytochrome P450 family 3 subfamily A: 124110308, 124114395, 124114676, 124115565, 124116408, 124116440, 124116794, 124121587, 124124725, 124124819, 124132691, 124133885, 124137120, 124139642, 124141696, 124141698, 124141708, 124141762, 124142422, 124142992, 124143001, 124143013, 124143022, 124143023, 124143073, 124143074, 124149278, 124150323, 124150346, 124151330, 124152675.
Thymine <=> Thymidine. Thymidine + Orthophosphate <=> Thymine + 2-Deoxy-D-ribose 1-phosphate (R01570, EC 2.4.2.4). Catalysed by thymidine phosphorylase: 124122858.
Thymidine <=> dTMP. ATP + Thymidine <=> ADP + dTMP (R01567, EC 2.7.1.21). Catalysed by thymidine kinase: 124113331, 124137211, 124137238, 124139101, 124139675.
dTMP <=> dTDP. dTDP + H2O <=> dTMP + Orthophosphate (R02092, EC 3.6.1.5). Catalysed by apyrase: 124116889.
dTDP <=> dTTP. dTTP + H2O <=> dTDP + Orthophosphate (R02095, EC 3.6.1.5). Catalysed by apyrase: 124116889.
Thymidine <=> dTMP. dTMP + H2O <=> Thymidine + Orthophosphate (R01569, EC 3.1.3.5, 3.1.3.89). Catalysed by 5'-nucleotidase: 124133970, 124139372, 124142363, 124143379; 5'-deoxynucleotidase: 124124464; 5'-nucleotidase: 124138239, 124147353, 124147354, 124147355, 124147356, 124147357.
iGb3-Cer + UDP-N-acetyl-D-galactosamine <=> iGb4-Cer. UDP-N-acetyl-D-galactosamine + iGb3-Cer <=> UDP + iGb4-Cer (R11321, EC 2.4.1.79). Catalysed by galactosylgalactosylglucosylceramide beta-D-acetylgalactosaminyltransferase: 124150667.
Biotin <=> Biotinyl-5'-AMP. ATP + Biotin <=> Diphosphate + Biotinyl-5'-AMP (R01074, EC 6.3.4.10, 6.3.4.11, 6.3.4.15, 6.3.4.9). Catalysed by biotin---protein ligase: 124117548, 124146911.
Biotinyl-5'-AMP <=> Holo-[carboxylase]. Biotinyl-5'-AMP + Apo-[carboxylase] <=> AMP + Holo-[carboxylase] (R05145, EC 6.3.4.10, 6.3.4.11, 6.3.4.15, 6.3.4.9). Catalysed by biotin---protein ligase: 124117548, 124146911.
HCO3- <=> CO2. HCO3- + H+ <=> CO2 + H2O (R10092, EC 4.2.1.1). Catalysed by carbonic anhydrase: 124121322, 124128139, 124133925, 124134843, 124135206, 124138692, 124138695, 124138732, 124140404, 124144306, 124144308, 124147239, 124147240, 124147297, 124149184; carbonic anhydrase: 124130953; carbonic anhydrase 2: 124123381, 124123402, 124131146, 124140403, 124144310, 124144354, 124144356, 124144363, 124147273, 124147275, 124147298.
Starch <=> alpha-D-Glucose. Starch + H2O <=> D-Glucose + Starch (R01790, EC 3.2.1.3). Catalysed by maltase-glucoamylase: 124112457, 124147610.
Starch <=> Dextrin. Starch <=> Dextrin + Maltose (R02112, EC 3.2.1.1). Catalysed by alpha-amylase: 124119049, 124131722, 124150707, 124151843.
Maltodextrin <=> Maltose. Maltodextrin + H2O <=> Maltose (R11262, EC 3.2.1.1). Catalysed by alpha-amylase: 124119049, 124131722, 124150707, 124151843.
Maltose <=> D-Glucose. Maltose + H2O <=> 2 D-Glucose (R00028, EC 3.2.1.20). Catalysed by alpha-glucosidase: 124131615; maltase-glucoamylase: 124112457, 124147610; lysosomal alpha-glucosidase: 124111659, 124122602, 124132550, 124132741, 124142695, 124146098, 124146099.
6-Pyruvoyltetrahydropterin <=> 6-Lactoyl-5,6,7,8-tetrahydropterin. 6-Lactoyl-5,6,7,8-tetrahydropterin + NADP+ <=> 6-Pyruvoyltetrahydropterin + NADPH + H+ (R04285, EC 1.1.1.184, 1.1.1.21). Catalysed by aldehyde reductase: 124138137, 124143409, 124146848, 124147209; carbonyl reductase 1: 124114997, 124132940, 124146840, 124147500, 124147533, 124147534, 124147536.
6-Lactoyl-5,6,7,8-tetrahydropterin <=> Tetrahydrobiopterin. Tetrahydrobiopterin + NADP+ <=> 6-Lactoyl-5,6,7,8-tetrahydropterin + NADPH + H+ (R01813, EC 1.1.1.153). Catalysed by sepiapterin reductase: 124118625, 124137065.
Tetrahydrobiopterin <=> Dihydrobiopterin. Dihydrobiopterin + NADH + H+ <=> Tetrahydrobiopterin + NAD+ (R01793, EC 1.5.1.34). Catalysed by dihydropteridine reductase: 124136587.
7,8-Dihydrobiopterin <=> Sepiapterin. 7,8-Dihydrobiopterin + NADP+ <=> Sepiapterin + NADPH + H+ (R02975, EC 1.1.1.153, 1.1.1.184). Catalysed by sepiapterin reductase: 124118625, 124137065; carbonyl reductase 1: 124114997, 124132940, 124146840, 124147500, 124147533, 124147534, 124147536.
Tetrahydrobiopterin <=> Dihydrobiopterin. Dihydrobiopterin + NADPH + H+ <=> Tetrahydrobiopterin + NADP+ (R01794, EC 1.5.1.34). Catalysed by dihydropteridine reductase: 124136587.
Tetrahydrobiopterin <=> 4a-Hydroxytetrahydrobiopterin. L-Phenylalanine + Tetrahydrobiopterin + Oxygen <=> L-Tyrosine + 4a-Hydroxytetrahydrobiopterin (R07211, EC 1.14.16.1). Catalysed by phenylalanine-4-hydroxylase: 124125615.
4a-Hydroxytetrahydrobiopterin <=> Dihydrobiopterin. 4a-Hydroxytetrahydrobiopterin <=> Dihydrobiopterin + H2O (R04734, EC 4.2.1.96). Catalysed by 4a-hydroxytetrahydrobiopterin dehydratase: 124140884.
Tetrahydrobiopterin <=> 4a-Hydroxytetrahydrobiopterin. L-Tyrosine + Tetrahydrobiopterin + Oxygen <=> 3,4-Dihydroxy-L-phenylalanine + 4a-Hydroxytetrahydrobiopterin (R07212, EC 1.14.16.2). Catalysed by tyrosine 3-monooxygenase: 124125606.
Tetrahydrobiopterin <=> 4a-Hydroxytetrahydrobiopterin. L-Tryptophan + Tetrahydrobiopterin + Oxygen <=> 5-Hydroxy-L-tryptophan + 4a-Hydroxytetrahydrobiopterin (R07213, EC 1.14.16.4). Catalysed by tryptophan 5-monooxygenase: 124111829.
Tetrahydrobiopterin <=> 6-(1'-Hydroxy-2'-oxopropyl)-tetrahydropterin. Tetrahydrobiopterin + NADP+ <=> 6-(1'-Hydroxy-2'-oxopropyl)-tetrahydropterin + NADPH + H+ (R11764, EC 1.1.1.21). Catalysed by aldehyde reductase: 124138137, 124143409, 124146848, 124147209.
6-(1'-Hydroxy-2'-oxopropyl)-tetrahydropterin <=> 6-Pyruvoyltetrahydropterin. 6-(1'-Hydroxy-2'-oxopropyl)-tetrahydropterin + NADP+ <=> 6-Pyruvoyltetrahydropterin + NADPH + H+ (R11763, EC 1.1.1.153). Catalysed by sepiapterin reductase: 124118625, 124137065.
Tetrahydrobiopterin <=> 7,8-Dihydrobiopterin. Tetrahydrobiopterin + NADP+ <=> 7,8-Dihydrobiopterin + NADPH + H+ (R11765, EC 1.5.1.3). Catalysed by dihydrofolate reductase: 124112824, 124115443.
Naringenin <=> Naringenin 7-O-beta-D-glucoside. Naringenin 7-O-beta-D-glucoside + H2O <=> Naringenin + beta-D-Glucose (R13081, EC 3.2.1.21). Catalysed by beta-glucosidase: 124110470, 124110734, 124112314, 124112520, 124112530, 124112545, 124115198, 124115199, 124116184, 124117542, 124117543, 124133571, 124133572, 124133612, 124133613, 124133629, 124133630, 124133631, 124133635, 124137358, 124137359, 124137360, 124140302, 124140303, 124147376, 124148358, 124148360; beta-glucosidase: 124115153, 124151883.
N-Acetylneuraminate <=> N-Acetyl-D-mannosamine. N-Acetylneuraminate <=> N-Acetyl-D-mannosamine + Pyruvate (R01811, EC 4.1.3.3). Catalysed by N-acetylneuraminate lyase: 124150538, 124152030.
Tyramine <=> 4-Hydroxyphenylacetaldehyde. Tyramine + H2O + Oxygen <=> 4-Hydroxyphenylacetaldehyde + Ammonia + Hydrogen peroxide (R02382, EC 1.4.3.21, 1.4.3.4). Catalysed by monoamine oxidase: 124118096, 124130885, 124144532, 124144533, 124144534; primary-amine oxidase: 124121901, 124142938.
Very-long-chain acyl-CoA <=> Very-long-chain trans-2,3-dehydroacyl-CoA. Very-long-chain acyl-CoA + NADP+ <=> Very-long-chain trans-2,3-dehydroacyl-CoA + NADPH + H+ (R10828, EC 1.3.1.93). Catalysed by very-long-chain enoyl-CoA reductase: 124135578.
1,3-Diaminopropane <=> 3-Aminopropanal. 1,3-Diaminopropane + Oxygen + H2O <=> 3-Aminopropanal + Ammonia + Hydrogen peroxide (R03139, EC 1.4.3.21). Catalysed by primary-amine oxidase: 124121901, 124142938.
(S)-4-Hydroxymandelonitrile <=> Dhurrin. Dhurrin + H2O <=> (S)-4-Hydroxymandelonitrile + beta-D-Glucose (R10035, EC 3.2.1.21). Catalysed by beta-glucosidase: 124110470, 124110734, 124112314, 124112520, 124112530, 124112545, 124115198, 124115199, 124116184, 124117542, 124117543, 124133571, 124133572, 124133612, 124133613, 124133629, 124133630, 124133631, 124133635, 124137358, 124137359, 124137360, 124140302, 124140303, 124147376, 124148358, 124148360; beta-glucosidase: 124115153, 124151883.
Sphinganine <=> Sphinganine 1-phosphate. ATP + Sphinganine <=> ADP + Sphinganine 1-phosphate (R02976, EC 2.7.1.91). Catalysed by sphingosine kinase: 124132807.
Sphinganine 1-phosphate <=> Ethanolamine phosphate. Sphinganine 1-phosphate <=> Ethanolamine phosphate + Hexadecanal (R02464, EC 4.1.2.27). Catalysed by sphinganine-1-phosphate aldolase: 124137942, 124143772.
Ethanolamine phosphate <=> Acetaldehyde. Ethanolamine phosphate + H2O <=> Acetaldehyde + Ammonia + Orthophosphate (R00748, EC 4.2.3.2). Catalysed by ethanolamine-phosphate phospho-lyase: 124131667, 124142291.
Sphinganine <=> Dihydroceramide. Dihydroceramide + H2O <=> Fatty acid + Sphinganine (R06518, EC 3.5.1.23). Catalysed by dihydroceramidase: 124116100; acid ceramidase: 124134466, 124134467; neutral ceramidase: 124139708.
Sphinganine <=> Sphinganine 1-phosphate. Sphinganine 1-phosphate + H2O <=> Sphinganine + Orthophosphate (R06520, EC 3.1.3.4). Catalysed by phospholipid phosphatase: 124111996, 124114586, 124117756, 124117778, 124117781, 124118798, 124118801, 124135584.
Phytosphingosine <=> Phytoceramide. Phytoceramide + H2O <=> Fatty acid + Phytosphingosine (R06528, EC 3.5.1.23). Catalysed by acid ceramidase: 124134466, 124134467; neutral ceramidase: 124139708.
N-Acylsphingosine <=> Ceramide 1-phosphate. ATP + N-Acylsphingosine <=> ADP + Ceramide 1-phosphate (R01495, EC 2.7.1.138). Catalysed by ceramide kinase: 124112005, 124112007, 124116993, 124118774, 124127860, 124135615, 124146248, 124146250.
N-Acylsphingosine <=> Sphingosine. Acyl-CoA + Sphingosine <=> CoA + N-Acylsphingosine (R01496, EC 2.3.1.291). Catalysed by sphingoid base N-palmitoyltransferase: 124121261, 124121268, 124123088.
Sphingosine <=> Psychosine. UDP-alpha-D-galactose + Sphingosine <=> UDP + Psychosine (R01928, EC 2.4.1.47). Catalysed by ceramide galactosyltransferase: 124125061.
Sphingosine <=> Sphingosine 1-phosphate. Sphingosine 1-phosphate + H2O <=> Sphingosine + Orthophosphate (R06521, EC 3.1.3.4). Catalysed by phospholipid phosphatase: 124111996, 124114586, 124117756, 124117778, 124117781, 124118798, 124118801, 124135584.
Sphingosine <=> Psychosine. Psychosine + H2O <=> D-Galactose + Sphingosine (R13179, EC 3.2.1.46). Catalysed by galactosylceramidase: 124116671, 124116698, 124116721, 124116725, 124116741, 124116744, 124116758, 124116768, 124117044, 124117049, 124117386, 124117806, 124118021, 124118031, 124131421.
N-Acylsphingosine <=> Glucosylceramide. Glucosylceramide + H2O <=> D-Glucose + N-Acylsphingosine (R01498, EC 3.2.1.45). Catalysed by glucosylceramidase: 124135701; non-lysosomal glucosylceramidase: 124134195.
N-Acylsphingosine <=> Sphingomyelin. Sphingomyelin + H2O <=> N-Acylsphingosine + Choline phosphate (R02541, EC 3.1.4.12). Catalysed by sphingomyelin phosphodiesterase: 124118067, 124118068, 124118071, 124120575, 124147336; sphingomyelin phosphodiesterase 2: 124122401; sphingomyelin phosphodiesterase 3: 124146988, 124147254.
N-Acylsphingosine <=> Galactosylceramide. Galactosylceramide + H2O <=> D-Galactose + N-Acylsphingosine (R03617, EC 3.2.1.46). Catalysed by galactosylceramidase: 124116671, 124116698, 124116721, 124116725, 124116741, 124116744, 124116758, 124116768, 124117044, 124117049, 124117386, 124117806, 124118021, 124118031, 124131421.
N-Acylsphingosine <=> Ceramide 1-phosphate. Ceramide 1-phosphate + H2O <=> N-Acylsphingosine + Orthophosphate (R06522, EC 3.1.3.4). Catalysed by phospholipid phosphatase: 124111996, 124114586, 124117756, 124117778, 124117781, 124118798, 124118801, 124135584.
S-(Hydroxymethyl)glutathione <=> S-Formylglutathione. S-(Hydroxymethyl)glutathione + NAD+ <=> S-Formylglutathione + NADH + H+ (R06983, EC 1.1.1.284). Catalysed by S-(hydroxymethyl)glutathione dehydrogenase / alcohol dehydrogenase: 124110833.
S-Formylglutathione <=> Formate. S-Formylglutathione + H2O <=> Formate + Glutathione (R00527, EC 3.1.2.12). Catalysed by S-formylglutathione hydrolase: 124114564.
(GlcNAc)2 (Man)5 (Asn)1 <=> (GlcNAc)3 (Man)5 (Asn)1. UDP-N-acetyl-D-glucosamine + G00012 <=> UDP + G00013 (R05983, EC 2.4.1.101). Catalysed by alpha-1,3-mannosyl-glycoprotein beta-1,2-N-acetylglucosaminyltransferase: 124151631.
(GalNAc)2 (GlcA)1 (S)2 <=> DWA-2. G12336 + H2O <=> DWA-2 + N-Acetylgalactosamine 4-sulfate (R07825, EC 3.2.1.35). Catalysed by hyaluronoglucosaminidase: 124129470.
Molybdoenzyme molybdenum cofactor <=> Thio-molybdenum cofactor. Molybdoenzyme molybdenum cofactor + L-Cysteine + Reduced acceptor + H+ <=> Thio-molybdenum cofactor + L-Alanine + H2O + Acceptor (R11583, EC 2.8.1.9). Catalysed by molybdenum cofactor sulfurtransferase: 124135961.
Dopamine <=> 3,4-Dihydroxyphenylacetaldehyde. Dopamine + H2O + Oxygen <=> 3,4-Dihydroxyphenylacetaldehyde + Ammonia + Hydrogen peroxide (R04300, EC 1.4.3.21, 1.4.3.4). Catalysed by monoamine oxidase: 124118096, 124130885, 124144532, 124144533, 124144534; primary-amine oxidase: 124121901, 124142938.
3-Methoxytyramine <=> 3-Methoxy-4-hydroxyphenylacetaldehyde. 3-Methoxytyramine + H2O + Oxygen <=> 3-Methoxy-4-hydroxyphenylacetaldehyde + Hydrogen peroxide + Ammonia (R04890, EC 1.4.3.4). Catalysed by monoamine oxidase: 124118096, 124130885, 124144532, 124144533, 124144534.
3-Methoxy-4-hydroxyphenylacetaldehyde <=> Homovanillate. 3-Methoxy-4-hydroxyphenylacetaldehyde + NAD+ + H2O <=> Homovanillate + NADH + H+ (R04888, EC 1.2.1.5). Catalysed by aldehyde dehydrogenase (NAD(P)+): 124111436.
3-Methoxy-4-hydroxyphenylacetaldehyde <=> Homovanillate. 3-Methoxy-4-hydroxyphenylacetaldehyde + NADP+ + H2O <=> Homovanillate + NADPH + H+ (R04889, EC 1.2.1.5). Catalysed by aldehyde dehydrogenase (NAD(P)+): 124111436.
gamma-L-Glutamyl-L-cysteine <=> 5-Oxoproline + L-Cysteine (R02743, EC 4.3.2.9). Catalysed by gamma-glutamylcyclotransferase: 124147247, 124147279, 124147280.
5-Oxoproline <=> L-Glutamate. ATP + 5-Oxoproline + 2 H2O <=> ADP + Orthophosphate + L-Glutamate (R00251, EC 3.5.2.9). Catalysed by 5-oxoprolinase (ATP-hydrolysing): 124140110.
Propanoate <=> Propanoyl-CoA. ATP + Propanoate + CoA <=> AMP + Diphosphate + Propanoyl-CoA (R00925, EC 6.2.1.1, 6.2.1.17). Catalysed by acetyl-CoA synthetase: 124140737, 124146437; propionyl-CoA synthetase: 124148795.
D-Tagatose 6-phosphate <=> D-Tagatose 1,6-bisphosphate. D-Tagatose 6-phosphate + ATP <=> D-Tagatose 1,6-bisphosphate + ADP (R03236, EC 2.7.1.11). Catalysed by 6-phosphofructokinase 1: 124131656.
D-Tagatose 6-phosphate <=> D-Tagatose 1,6-bisphosphate. CTP + D-Tagatose 6-phosphate <=> CDP + D-Tagatose 1,6-bisphosphate (R03237, EC 2.7.1.11). Catalysed by 6-phosphofructokinase 1: 124131656.
D-Tagatose 6-phosphate <=> D-Tagatose 1,6-bisphosphate. UTP + D-Tagatose 6-phosphate <=> UDP + D-Tagatose 1,6-bisphosphate (R03238, EC 2.7.1.11). Catalysed by 6-phosphofructokinase 1: 124131656.
D-Tagatose 6-phosphate <=> D-Tagatose 1,6-bisphosphate. ITP + D-Tagatose 6-phosphate <=> IDP + D-Tagatose 1,6-bisphosphate (R03239, EC 2.7.1.11). Catalysed by 6-phosphofructokinase 1: 124131656.
D-myo-Inositol 1,4,5-trisphosphate <=> 1D-myo-Inositol 1,4-bisphosphate. D-myo-Inositol 1,4,5-trisphosphate + H2O <=> 1D-myo-Inositol 1,4-bisphosphate + Orthophosphate (R03394, EC 3.1.3.56). Catalysed by inositol polyphosphate 5-phosphatase INPP5A: 124138071; inositol polyphosphate 5-phosphatase INPP5J/K: 124147754.
1D-myo-Inositol 1,4-bisphosphate <=> myo-Inositol 4-phosphate. 1D-myo-Inositol 1,4-bisphosphate + H2O <=> myo-Inositol 4-phosphate + Orthophosphate (R03393, EC 3.1.3.57). Catalysed by inositol polyphosphate 1-phosphatase: 124131069.
myo-Inositol 4-phosphate <=> myo-Inositol. myo-Inositol 4-phosphate + H2O <=> myo-Inositol + Orthophosphate (R01186, EC 3.1.3.25). Catalysed by myo-inositol-1(or 4)-monophosphatase: 124135285, 124135286, 124135402.
D-myo-Inositol 1,4,5-trisphosphate <=> 1D-myo-Inositol 1,3,4,5-tetrakisphosphate. 1D-myo-Inositol 1,3,4,5-tetrakisphosphate + H2O <=> D-myo-Inositol 1,4,5-trisphosphate + Orthophosphate (R03434, EC 3.1.3.62). Catalysed by multiple inositol-polyphosphate phosphatase / 2,3-bisphosphoglycerate 3-phosphatase: 124132194.
1D-myo-Inositol 1,3,4,5-tetrakisphosphate <=> 1D-myo-Inositol 1,3,4-trisphosphate. ATP + 1D-myo-Inositol 1,3,4-trisphosphate <=> ADP + 1D-myo-Inositol 1,3,4,5-tetrakisphosphate (R03428, EC 2.7.1.159). Catalysed by inositol-1,3,4-trisphosphate 5/6-kinase / inositol-tetrakisphosphate 1-kinase: 124140664.
D-myo-Inositol 1,4,5-trisphosphate <=> 1D-myo-Inositol 1,4,5,6-tetrakisphosphate. ATP + D-myo-Inositol 1,4,5-trisphosphate <=> ADP + 1D-myo-Inositol 1,4,5,6-tetrakisphosphate (R05800, EC 2.7.1.151). Catalysed by inositol-polyphosphate multikinase: 124137225, 124137227.
1D-myo-Inositol 1,4,5,6-tetrakisphosphate <=> 1D-myo-Inositol 1,3,4,5,6-pentakisphosphate. ATP + 1D-myo-Inositol 1,4,5,6-tetrakisphosphate <=> ADP + 1D-myo-Inositol 1,3,4,5,6-pentakisphosphate (R05801, EC 2.7.1.151). Catalysed by inositol-polyphosphate multikinase: 124137225, 124137227.

This pathway is Metabolic pathways - Haliotis rufescens (red abalone).
KEGG pathway hrf01100
